Model Exported from COBRA Toolbox (hongzhonglu/yeast_GEM_multi_omics_analysis): Transport [c, ce]
Organism: Saccharomyces cerevisiae S288C
31 reactions and 8 genes.

1. (1->3)-beta-D-glucan transport (r_1543)
   (1->3)-beta-D-glucan (s_0001) <=> (1->3)-beta-D-glucan (s_0002)  (cytoplasm)

2. choline transport (r_1684)
   choline (s_0511) <=> choline (s_0512)  (cytoplasm)
   Genes: HNM1 or PNS1

3. ATP transport, cytoplasm-cell envelope (r_3601)
   ATP (s_0434) <=> ATP (s_2856)  (cytoplasm)

4. ADP transport, cytoplasm-cell envelope (r_3602)
   ADP (s_0394) <=> ADP (s_3324)  (cytoplasm)

5. H+ transport, cytoplasm-cell envelope (r_3603)
   H+ (s_0794) <=> H+ (s_0793)  (cytoplasm)

6. H2O transport, cytoplasm-cell envelope (r_3604)
   H2O (s_0803) <=> H2O (s_3449)  (cytoplasm)
   Genes: AQY2 or YLL053C or AQY1

7. phosphate transport, cytoplasm-cell envelope (r_3605)
   phosphate (s_1322) <=> phosphate (s_3536)  (cytoplasm)
   Genes: PHO87 or PHO90 or PHO84

8. palmitate transport, cell envelope-cytoplasm (r_3608)
   palmitate (s_3463) <=> palmitate (s_1286)  (cytoplasm)

9. palmitoleate transport, cell envelope-cytoplasm (r_3609)
   palmitoleate (s_3451) <=> palmitoleate (s_1293)  (cytoplasm)

10. stearate transport, cell envelope-cytoplasm (r_3610)
   stearate (s_3464) <=> stearate (s_1449)  (cytoplasm)

11. oleate transport, cell envelope-cytoplasm (r_3611)
   oleate (s_3459) <=> oleate (s_1260)  (cytoplasm)

12. icosanoyl-CoA transport, cell envelope-cytoplasm (r_3612)
   icosanoyl-CoA (s_2861) <=> icosanoyl-CoA (s_2878)  (cytoplasm)

13. docosanoyl-CoA transport, cell envelope-cytoplasm (r_3613)
   docosanoyl-CoA (s_2863) <=> docosanoyl-CoA (s_2880)  (cytoplasm)

14. tetracosanoyl-CoA transport, cell envelope-cytoplasm (r_3614)
   tetracosanoyl-CoA (s_2865) <=> tetracosanoyl-CoA (s_1479)  (cytoplasm)

15. hexacosanoyl-CoA transport, cell envelope-cytoplasm (r_3615)
   hexacosanoyl-CoA (s_2867) <=> hexacosanoyl-CoA (s_0816)  (cytoplasm)

16. 1-phosphatidyl-1D-myo-inositol 4,5-bisphosphate (1-16:0, 2-16:1) transport, cell envelope-cytoplasm (r_3616)
   1-phosphatidyl-1D-myo-inositol 4,5-bisphosphate (1-16:0, 2-16:1) (s_3408) <=> 1-phosphatidyl-1D-myo-inositol 4,5-bisphosphate (1-16:0, 2-16:1) (s_3496)  (cytoplasm)

17. 1-phosphatidyl-1D-myo-inositol 4,5-bisphosphate (1-16:1, 2-16:1) transport, cell envelope-cytoplasm (r_3617)
   1-phosphatidyl-1D-myo-inositol 4,5-bisphosphate (1-16:1, 2-16:1) (s_3409) <=> 1-phosphatidyl-1D-myo-inositol 4,5-bisphosphate (1-16:1, 2-16:1) (s_3499)  (cytoplasm)

18. 1-phosphatidyl-1D-myo-inositol 4,5-bisphosphate (1-18:0, 2-16:1) transport, cell envelope-cytoplasm (r_3618)
   1-phosphatidyl-1D-myo-inositol 4,5-bisphosphate (1-18:0, 2-16:1) (s_3410) <=> 1-phosphatidyl-1D-myo-inositol 4,5-bisphosphate (1-18:0, 2-16:1) (s_3501)  (cytoplasm)

19. 1-phosphatidyl-1D-myo-inositol 4,5-bisphosphate (1-18:1, 2-16:1) transport, cell envelope-cytoplasm (r_3619)
   1-phosphatidyl-1D-myo-inositol 4,5-bisphosphate (1-18:1, 2-16:1) (s_3411) <=> 1-phosphatidyl-1D-myo-inositol 4,5-bisphosphate (1-18:1, 2-16:1) (s_3503)  (cytoplasm)

20. 1-phosphatidyl-1D-myo-inositol 4,5-bisphosphate (1-16:0, 2-18:1) transport, cell envelope-cytoplasm (r_3620)
   1-phosphatidyl-1D-myo-inositol 4,5-bisphosphate (1-16:0, 2-18:1) (s_3412) <=> 1-phosphatidyl-1D-myo-inositol 4,5-bisphosphate (1-16:0, 2-18:1) (s_3505)  (cytoplasm)

21. 1-phosphatidyl-1D-myo-inositol 4,5-bisphosphate (1-16:1, 2-18:1) transport, cell envelope-cytoplasm (r_3621)
   1-phosphatidyl-1D-myo-inositol 4,5-bisphosphate (1-16:1, 2-18:1) (s_3413) <=> 1-phosphatidyl-1D-myo-inositol 4,5-bisphosphate (1-16:1, 2-18:1) (s_3507)  (cytoplasm)

22. 1-phosphatidyl-1D-myo-inositol 4,5-bisphosphate (1-18:0, 2-18:1) transport, cell envelope-cytoplasm (r_3622)
   1-phosphatidyl-1D-myo-inositol 4,5-bisphosphate (1-18:0, 2-18:1) (s_3414) <=> 1-phosphatidyl-1D-myo-inositol 4,5-bisphosphate (1-18:0, 2-18:1) (s_3509)  (cytoplasm)

23. 1-phosphatidyl-1D-myo-inositol 4,5-bisphosphate (1-18:1, 2-18:1) transport, cell envelope-cytoplasm (r_3623)
   1-phosphatidyl-1D-myo-inositol 4,5-bisphosphate (1-18:1, 2-18:1) (s_3415) <=> 1-phosphatidyl-1D-myo-inositol 4,5-bisphosphate (1-18:1, 2-18:1) (s_3511)  (cytoplasm)

24. 1-phosphatidyl-1D-myo-inositol 4-phosphate (1-16:0, 2-16:1) transport, cell envelope-cytoplasm (r_3624)
   1-phosphatidyl-1D-myo-inositol 4-phosphate (1-16:0, 2-16:1) (s_3325) <=> 1-phosphatidyl-1D-myo-inositol 4-phosphate (1-16:0, 2-16:1) (s_3576)  (cytoplasm)

25. 1-phosphatidyl-1D-myo-inositol 4-phosphate (1-16:1, 2-16:1) transport, cell envelope-cytoplasm (r_3625)
   1-phosphatidyl-1D-myo-inositol 4-phosphate (1-16:1, 2-16:1) (s_3327) <=> 1-phosphatidyl-1D-myo-inositol 4-phosphate (1-16:1, 2-16:1) (s_3577)  (cytoplasm)

26. 1-phosphatidyl-1D-myo-inositol 4-phosphate (1-18:0, 2-16:1) transport, cell envelope-cytoplasm (r_3626)
   1-phosphatidyl-1D-myo-inositol 4-phosphate (1-18:0, 2-16:1) (s_3329) <=> 1-phosphatidyl-1D-myo-inositol 4-phosphate (1-18:0, 2-16:1) (s_3578)  (cytoplasm)

27. 1-phosphatidyl-1D-myo-inositol 4-phosphate (1-18:1, 2-16:1) transport, cell envelope-cytoplasm (r_3627)
   1-phosphatidyl-1D-myo-inositol 4-phosphate (1-18:1, 2-16:1) (s_3331) <=> 1-phosphatidyl-1D-myo-inositol 4-phosphate (1-18:1, 2-16:1) (s_3579)  (cytoplasm)

28. 1-phosphatidyl-1D-myo-inositol 4-phosphate (1-16:0, 2-18:1) transport, cell envelope-cytoplasm (r_3628)
   1-phosphatidyl-1D-myo-inositol 4-phosphate (1-16:0, 2-18:1) (s_3333) <=> 1-phosphatidyl-1D-myo-inositol 4-phosphate (1-16:0, 2-18:1) (s_3580)  (cytoplasm)

29. 1-phosphatidyl-1D-myo-inositol 4-phosphate (1-16:1, 2-18:1) transport, cell envelope-cytoplasm (r_3629)
   1-phosphatidyl-1D-myo-inositol 4-phosphate (1-16:1, 2-18:1) (s_3335) <=> 1-phosphatidyl-1D-myo-inositol 4-phosphate (1-16:1, 2-18:1) (s_3581)  (cytoplasm)

30. 1-phosphatidyl-1D-myo-inositol 4-phosphate (1-18:0, 2-18:1) transport, cell envelope-cytoplasm (r_3630)
   1-phosphatidyl-1D-myo-inositol 4-phosphate (1-18:0, 2-18:1) (s_3337) <=> 1-phosphatidyl-1D-myo-inositol 4-phosphate (1-18:0, 2-18:1) (s_3582)  (cytoplasm)

31. 1-phosphatidyl-1D-myo-inositol 4-phosphate (1-18:1, 2-18:1) transport, cell envelope-cytoplasm (r_3631)
   1-phosphatidyl-1D-myo-inositol 4-phosphate (1-18:1, 2-18:1) (s_3339) <=> 1-phosphatidyl-1D-myo-inositol 4-phosphate (1-18:1, 2-18:1) (s_3583)  (cytoplasm)

Genes: HNM1, PNS1, AQY2, YLL053C, AQY1, PHO87, PHO90, PHO84